AGORA2 Salmonella enterica subsp enterica serovar Enteritidis str 639672 46: Cholesterol metabolism
Organism: Salmonella enterica subsp enterica serovar Enteritidis str 639672 46
4 reactions and 3 genes.

reaction | equation | compartment | EC | gene rule | PMID
DMATT: Dimethylallyltranstransferase | Dimethylallyl diphosphate + Isopentenyl diphosphate => Geranyl diphosphate + Diphosphate | cytosol | 2.5.1.1 | unknown genes and SEEE7246_RS44130 and SEEE7246_RS41400 | -
GRTT: Geranyltranstransferase | Geranyl diphosphate + Isopentenyl diphosphate => Farnesyl diphosphate + Diphosphate | cytosol | 2.5.1.10 | unknown gene and SEEE7246_RS44130 and SEEE7246_RS41400 and unknown gene | -
FRTT: Farnesyltranstransferase | Farnesyl diphosphate + Isopentenyl diphosphate => 2-trans,6-trans,10-trans-geranylgeranyl diphosphate(3-) + Diphosphate | cytosol | 2.5.1.29 | SEEE7246_RS44130 | -
FT: Farnesyltranstransferase (Trans, Trans, Cis-Geranylgeranyl Diphosphate-Generating) | Farnesyl diphosphate + Isopentenyl diphosphate => Diphosphate + trans,trans,cis-Geranylgeranyl diphosphate | cytosol | 2.5.1.- | SEEE7246_RS33085 | -